AGORA2 Staphylococcus aureus B53639: Transport, extracellular (part 1 of 2)
Organism: Staphylococcus aureus B53639
191 reactions and 148 genes.

1. 2-Oxobutanoate transport via proton symport, reversible (2OBUTt2r)
   2-Oxobutanoate [extracellular space] + H+ [extracellular space] ⇌ 2-Oxobutanoate [cytosol] + H+ [cytosol]

2. Acetaldehyde Reversible Transport (ACALDt)
   Acetaldehyde [extracellular space] ⇌ Acetaldehyde [cytosol]

3. N-Acetyl-D-glucosamine transport via PEP:Pyr PTS (ACGApts), EC 2.7.1.69
   N-acetyl-D-glucosamine [extracellular space] + Phosphoenolpyruvate [cytosol] → N-acetyl-D-glucosamine 6-phosphate(2-) [cytosol] + Pyruvate [cytosol]
   Genes: (U1E_RS05060 or U1E_RS12115) and (U1E_RS12115 or U1E_RS05060) and U1E_RS08975 and unknown gene

4. N-acetylneuraminic acid uptake via ABC transporter (ACNAMabc)
   N-acetylneuraminate [extracellular space] + ATP [cytosol] + H2O [cytosol] → N-acetylneuraminate [cytosol] + ADP [cytosol] + H+ [cytosol] + phosphate [cytosol]

5. R acetoin diffusion (ACTNdiff)
   (R)-Acetoin [extracellular space] ⇌ (R)-Acetoin [cytosol]

6. acetate transporter (ACtr)
   Acetate [extracellular space] ⇌ Acetate [cytosol]

7. Adenosine Transport Cnt3 (ADNCNT3tc)
   Adenosine [extracellular space] + H+ [extracellular space] ⇌ Adenosine [cytosol] + H+ [cytosol]
   Genes: U1E_RS06325

8. 2-oxoglutarate reversible transport via symport (AKGt2r)
   2-Oxoglutarate [extracellular space] + H+ [extracellular space] ⇌ 2-Oxoglutarate [cytosol] + H+ [cytosol]
   Genes: U1E_RS17105

9. L-alanyl-L-aspartate transport via ABC system (ALAASPabc)
   L-alanyl-L-aspartate [extracellular space] + ATP [cytosol] + H2O [cytosol] → ADP [cytosol] + L-alanyl-L-aspartate [cytosol] + H+ [cytosol] + phosphate [cytosol]
   Genes: (U1E_RS08535 or U1E_RS08515) or (U1E_RS08545 or U1E_RS08505) or (U1E_RS08510 or U1E_RS08530) or U1E_RS15985 or (U1E_RS04920 or U1E_RS08525 or U1E_RS08520)

10. L-alanyl-L-glutamine transport via ABC system (ALAGLNabc)
   L-alanyl-L-glutamine [extracellular space] + ATP [cytosol] + H2O [cytosol] → ADP [cytosol] + L-alanyl-L-glutamine [cytosol] + H+ [cytosol] + phosphate [cytosol]
   Genes: (U1E_RS08515 or U1E_RS08535) or (U1E_RS08505 or U1E_RS08545) or (U1E_RS08510 or U1E_RS08530) or U1E_RS15985 or (U1E_RS04920 or U1E_RS08525 or U1E_RS08520)

11. L-alanyl-L-glutamate transport via ABC system (ALAGLUabc)
   L-alanyl-L-glutamate [extracellular space] + ATP [cytosol] + H2O [cytosol] → ADP [cytosol] + L-alanyl-L-glutamate [cytosol] + H+ [cytosol] + phosphate [cytosol]
   Genes: (U1E_RS08535 or U1E_RS08515) or (U1E_RS08505 or U1E_RS08545) or (U1E_RS08530 or U1E_RS08510) or U1E_RS15985 or (U1E_RS08525 or U1E_RS08520 or U1E_RS04920)

12. L-alanylglycine transport via ABC system (ALAGLYabc)
   L-alanylglycine [extracellular space] + ATP [cytosol] + H2O [cytosol] → ADP [cytosol] + L-alanylglycine [cytosol] + H+ [cytosol] + phosphate [cytosol]
   Genes: (U1E_RS08535 or U1E_RS08515) or (U1E_RS08505 or U1E_RS08545) or (U1E_RS08530 or U1E_RS08510) or U1E_RS15985 or (U1E_RS08525 or U1E_RS08520 or U1E_RS04920)

13. L-alanyl-L-histidine transport via ABC system (ALAHISabc)
   L-alanyl-L-histidine [extracellular space] + ATP [cytosol] + H2O [cytosol] → ADP [cytosol] + L-alanyl-L-histidine [cytosol] + H+ [cytosol] + phosphate [cytosol]
   Genes: (U1E_RS08535 or U1E_RS08515) or (U1E_RS08505 or U1E_RS08545) or (U1E_RS08510 or U1E_RS08530) or U1E_RS15985 or (U1E_RS08520 or U1E_RS08525 or U1E_RS04920)

14. L-alanyl-L-leucine transport via ABC system (ALALEUabc)
   L-alanyl-L-leucine [extracellular space] + ATP [cytosol] + H2O [cytosol] → ADP [cytosol] + L-alanyl-L-leucine [cytosol] + H+ [cytosol] + phosphate [cytosol]
   Genes: (U1E_RS08515 or U1E_RS08535) or (U1E_RS08545 or U1E_RS08505) or (U1E_RS08510 or U1E_RS08530) or U1E_RS15985 or (U1E_RS04920 or U1E_RS08525 or U1E_RS08520)

15. Transport of Alanine via Pat4 (ALAPAT4te)
   L-alanine [extracellular space] ⇌ L-alanine [cytosol]
   Genes: 1157036.3.1602.peg or 1157036.3.2361.peg

16. L-alanyl-L-threonine transport via ABC system (ALATHRabc)
   L-alanyl-L-threonine [extracellular space] + ATP [cytosol] + H2O [cytosol] → ADP [cytosol] + L-alanyl-L-threonine [cytosol] + H+ [cytosol] + phosphate [cytosol]
   Genes: (U1E_RS08535 or U1E_RS08515) or (U1E_RS08505 or U1E_RS08545) or (U1E_RS08510 or U1E_RS08530) or U1E_RS15985 or (U1E_RS04920 or U1E_RS08525 or U1E_RS08520)

17. L-alanine transport in via proton symport (ALAt2)
   L-alanine [extracellular space] + H+ [extracellular space] → L-alanine [cytosol] + H+ [cytosol]
   Genes: U1E_RS10335

18. Alanine-Sodium Symporter (ALAt4)
   L-alanine [extracellular space] + Sodium [extracellular space] → L-alanine [cytosol] + Sodium [cytosol]
   Genes: U1E_RS08630

19. arbutin transport via PEP:Pyr PTS (ARBTpts)
   Arbutin [extracellular space] + Phosphoenolpyruvate [cytosol] → Arbutin 6-phosphate [cytosol] + Pyruvate [cytosol]
   Genes: unknown genes and U1E_RS08975 and unknown gene

20. L-arabinose transport via ABC system (ARBabc), EC 3.6.3.17
   L-arabinose [extracellular space] + ATP [cytosol] + H2O [cytosol] → ADP [cytosol] + L-arabinose [cytosol] + H+ [cytosol] + phosphate [cytosol]
   Genes: U1E_RS04805

21. L-arginine transport via ABC system (ARGabc), EC 3.6.3.21
   L-arginine [extracellular space] + ATP [cytosol] + H2O [cytosol] → ADP [cytosol] + L-arginine [cytosol] + H+ [cytosol] + phosphate [cytosol]
   Genes: 1157036.3.1759_30.peg

22. Y+Lat2 Utilized Transport (r1667)
   L-arginine [extracellular space] + Ornithine [cytosol] ⇌ L-arginine [cytosol] + Ornithine [extracellular space]
   Genes: 1157036.3.1071.peg or 1157036.3.14.peg or 1157036.3.2556.peg

23. arsenobetaine transport in via ABC system (ARSENBabc)
   Arsenobetaine [extracellular space] + ATP [cytosol] + H2O [cytosol] → ADP [cytosol] + Arsenobetaine [cytosol] + H+ [cytosol] + phosphate [cytosol]
   Genes: unknown gene and U1E_RS07310 and unknown gene

24. arsenobetaine transport in via proton symport (ARSENBt2)
   Arsenobetaine [extracellular space] + H+ [extracellular space] ⇌ Arsenobetaine [cytosol] + H+ [cytosol]
   Genes: U1E_RS14635 or U1E_RS10300

25. arsenite transport via diffusion (ASO3t)
   arsenite [extracellular space] ⇌ arsenite [cytosol]
   Genes: U1E_RS12340

26. Arsenate transport via permease (ASO4t)
   arsenate [extracellular space] ⇌ arsenate [cytosol]
   Genes: U1E_RS12340

27. L-aspartate reversible transport via proton symport (ASPt2r)
   L-aspartate [extracellular space] + H+ [extracellular space] ⇌ L-aspartate [cytosol] + H+ [cytosol]
   Genes: U1E_RS15575

28. Biotin transport via ABC system (BTNabc)
   ATP [cytosol] + Biotin [extracellular space] + H2O [cytosol] → ADP [cytosol] + Biotin [cytosol] + H+ [cytosol] + phosphate [cytosol]

29. Benzamide transport via proton symport (BZAMt2r)
   Benzamide [extracellular space] + H+ [extracellular space] ⇌ Benzamide [cytosol] + H+ [cytosol]

30. beta-glucuronidase reaction product export Benzoate (BZte)
   benzoate [cytosol] → benzoate [extracellular space]

31. Calcium transport via proton antiport, irreversible (CAt4i)
   calcium(2+) [extracellular space] + H+ [cytosol] → calcium(2+) [cytosol] + H+ [extracellular space]

32. cadmium transport out via ABC system (CD2abc1), EC 3.6.3.3, 3.6.3.46
   ATP [cytosol] + Cadmium [cytosol] + H2O [cytosol] → ADP [cytosol] + Cadmium [extracellular space] + H+ [cytosol] + phosphate [cytosol]
   Genes: U1E_RS16425

33. L-cysteinylglycine transport via ABC system (CGLYabc)
   ATP [cytosol] + L-cysteinylglycine [extracellular space] + H2O [cytosol] → ADP [cytosol] + L-cysteinylglycine [cytosol] + H+ [cytosol] + phosphate [cytosol]
   Genes: (U1E_RS08515 or U1E_RS08535) or (U1E_RS08545 or U1E_RS08505) or (U1E_RS08510 or U1E_RS08530) or U1E_RS15985 or (U1E_RS08520 or U1E_RS08525 or U1E_RS04920)

34. choline transport via ABC system (CHLabc)
   ATP [cytosol] + Choline [extracellular space] + H2O [cytosol] → ADP [cytosol] + Choline [cytosol] + H+ [cytosol] + phosphate [cytosol]
   Genes: (U1E_RS15890 and U1E_RS15885 and U1E_RS15895 and U1E_RS15880) or U1E_RS07315

35. choline transport via proton symport, reversible (CHLt2r)
   Choline [extracellular space] + H+ [extracellular space] ⇌ Choline [cytosol] + H+ [cytosol]
   Genes: U1E_RS16710

36. Choline ABC transport (CHOLabc)
   ATP [cytosol] + Choline sulfate [extracellular space] + H2O [cytosol] → ADP [cytosol] + Choline sulfate [cytosol] + H+ [cytosol] + phosphate [cytosol]
   Genes: U1E_RS15880 and U1E_RS15885 and U1E_RS15890 and U1E_RS15895

37. CO2 Transporter via Diffusion (CO2t)
   CO2 [extracellular space] ⇌ CO2 [cytosol]

38. cobalt transport in/out via permease (no H+) (COBALTt5)
   Co2+ [cytosol] ⇌ Co2+ [extracellular space]
   Genes: U1E_RS15395 or U1E_RS15545

39. L-carnitine transport via ABC system (CRNabc)
   ATP [cytosol] + L-Carnitine [extracellular space] + H2O [cytosol] → ADP [cytosol] + L-Carnitine [cytosol] + H+ [cytosol] + phosphate [cytosol]
   Genes: U1E_RS15895 and U1E_RS15885 and U1E_RS15890 and U1E_RS15880

40. Crotono-betaine ABC transport (CTBTabc)
   ATP [cytosol] + crotonobetaine [extracellular space] + H2O [cytosol] → ADP [cytosol] + crotonobetaine [cytosol] + H+ [cytosol] + phosphate [cytosol]
   Genes: unknown gene and U1E_RS07310 and unknown gene

41. L-cysteine transport via ABC system (CYSabc), EC 3.6.3.21
   ATP [cytosol] + L-cysteine [extracellular space] + H2O [cytosol] → ADP [cytosol] + L-cysteine [cytosol] + H+ [cytosol] + phosphate [cytosol]
   Genes: U1E_RS15725

42. cytidine transport in via proton symport (CYTDt2)
   Cytidine [extracellular space] + H+ [extracellular space] → Cytidine [cytosol] + H+ [cytosol]
   Genes: U1E_RS06325

43. Cytidine Transport in via Sodium Symport (CYTDt4)
   Cytidine [extracellular space] + Sodium [extracellular space] → Cytidine [cytosol] + Sodium [cytosol]
   Genes: U1E_RS05290

44. diacetyl transport out via proton antiport (DACTt3)
   Diacetyl [cytosol] + H+ [extracellular space] → Diacetyl [extracellular space] + H+ [cytosol]

45. deoxyadenosine transport in via proton symport reversible (DADNt2r)
   2-deoxyadenosine [extracellular space] + H+ [extracellular space] ⇌ 2-deoxyadenosine [cytosol] + H+ [cytosol]
   Genes: U1E_RS06325 and unknown gene

46. D-Alanine Transport via Proton Symport (DALAt2r)
   D-alanine [extracellular space] + H+ [extracellular space] ⇌ D-alanine [cytosol] + H+ [cytosol]
   Genes: (U1E_RS15845 or U1E_RS11970) or U1E_RS10335 or ((U1E_RS15845 or U1E_RS11970) and unknown gene)

47. deoxycytidine transport in via proton symport reversible (DCYTt2r)
   Deoxycytidine [extracellular space] + H+ [extracellular space] ⇌ Deoxycytidine [cytosol] + H+ [cytosol]
   Genes: U1E_RS06325

48. Gemcitabine (2,2-difluorodeoxycytidine) Purine nucleoside ABC transporter (DFDCYTDabc)
   ATP [cytosol] + Gemcitabine [extracellular space] + H2O [cytosol] → ADP [cytosol] + Gemcitabine [cytosol] + H+ [cytosol] + phosphate [cytosol]

49. 2,2-Difluorodeoxyuridine export (DFDURIte)
   2,2-Difluorodeoxyuridine [cytosol] → 2,2-Difluorodeoxyuridine [extracellular space]

50. deoxyguanosine transport in via proton symport (DGSNt2)
   Deoxyguanosine [extracellular space] + H+ [extracellular space] → Deoxyguanosine [cytosol] + H+ [cytosol]
   Genes: U1E_RS06325

51. deoxyinosine transport in via proton symport (DINSt2)
   Deoxyinosine [extracellular space] + H+ [extracellular space] → Deoxyinosine [cytosol] + H+ [cytosol]
   Genes: U1E_RS06325

52. Deoxyribose transport via ABC system (DRIBabc)
   ATP [cytosol] + 2-deoxy-D-ribose [extracellular space] + H2O [cytosol] → ADP [cytosol] + 2-deoxy-D-ribose [cytosol] + H+ [cytosol] + phosphate [cytosol]
   Genes: U1E_RS05080 and unknown genes

53. d_Serine transport via proton symport (DSERt2r)
   H+ [extracellular space] + D-serine [extracellular space] ⇌ H+ [cytosol] + D-serine [cytosol]
   Genes: U1E_RS11970 or U1E_RS15845

54. deoxyuridine transport in via proton symport (DURIt2)
   Deoxyuridine [extracellular space] + H+ [extracellular space] → Deoxyuridine [cytosol] + H+ [cytosol]
   Genes: U1E_RS06325

55. D-Lactate Transport via Proton Symport (D_LACt2)
   H+ [extracellular space] + D-lactate [extracellular space] ⇌ H+ [cytosol] + D-lactate [cytosol]

56. ethanol reversible transport via proton symport (ETOHt2r)
   Ethanol [extracellular space] + H+ [extracellular space] ⇌ Ethanol [cytosol] + H+ [cytosol]

57. Fucose 1-phosphate transport via phosphate antiport (F1PPt)
   L-Fucose 1-phosphate [extracellular space] + 2 phosphate [cytosol] ⇌ L-Fucose 1-phosphate [cytosol] + 2 phosphate [extracellular space]
   Genes: U1E_RS04845

58. iron (II) transport via ABC system (FE2abc)
   ATP [cytosol] + Fe2+ [extracellular space] + H2O [cytosol] → ADP [cytosol] + Fe2+ [cytosol] + H+ [cytosol] + phosphate [cytosol]
   Genes: U1E_RS16555 or U1E_RS16390

59. iron (III) transport via ABC system (FE3abc), EC 3.6.3.30
   ATP [cytosol] + Fe3+ [extracellular space] + H2O [cytosol] → ADP [cytosol] + Fe3+ [cytosol] + H+ [cytosol] + phosphate [cytosol]

60. iron III transport (FE3t4)
   Fe3+ [extracellular space] → Fe3+ [cytosol]
   Genes: U1E_RS05440 and U1E_RS05435

61. Ferrichrome transport via ABC module (FECRMabc)
   ATP [cytosol] + Ferrichrome [extracellular space] + H2O [cytosol] → ADP [cytosol] + Ferrichrome [cytosol] + H+ [cytosol] + phosphate [cytosol]
   Genes: ((U1E_RS07365 or U1E_RS07370) and U1E_RS07380 and U1E_RS07375) or (U1E_RS06945 and unknown genes or (U1E_RS14585 and U1E_RS14590) or (U1E_RS14595 or U1E_RS04320 or U1E_RS08750)

62. iron (III) dicitrate transport via ABC system (FEDCabc)
   ATP [cytosol] + 2 Citrate [extracellular space] + Fe3+ [extracellular space] + H2O [cytosol] → ADP [cytosol] + 2 Citrate [cytosol] + Fe3+ [cytosol] + H+ [cytosol] + phosphate [cytosol]
   Genes: U1E_RS06760

63. Folate Transport by ABCa11 (FOLABCCte)
   ATP [cytosol] + Folate [cytosol] + H2O [cytosol] → ADP [cytosol] + Folate [extracellular space] + H+ [cytosol] + phosphate [cytosol]
   Genes: 1157036.3.2144_26.peg or 1157036.3.2145_27.peg

64. formate transport in via proton symport (FORt2r)
   Formate [extracellular space] + H+ [extracellular space] ⇌ Formate [cytosol] + H+ [cytosol]
   Genes: U1E_RS05250 or U1E_RS15670

65. D-fructose transport via PEP:Pyr PTS (FRUpts)
   D-Fructose [extracellular space] + Phosphoenolpyruvate [cytosol] → D-Fructose 1-phosphate [cytosol] + Pyruvate [cytosol]
   Genes: U1E_RS07205 and unknown gene and U1E_RS08975 and U1E_RS07205 and U1E_RS07205

66. Glucose-6-phosphate transport via phosphate antiport (G6Pt6_2)
   D-Glucose 6-phosphate [extracellular space] + 2 phosphate [cytosol] → D-Glucose 6-phosphate [cytosol] + 2 phosphate [extracellular space]
   Genes: U1E_RS04845

67. Galactitol transport via PEP:Pyr PTS (GALTpts)
   galactitol [extracellular space] + Phosphoenolpyruvate [cytosol] → Galactitol 1-phosphate [cytosol] + Pyruvate [cytosol]
   Genes: U1E_RS04960 and U1E_RS04965 and U1E_RS08975 and unknown gene and U1E_RS04970

68. D-galactose transport via ABC system (GALabc), EC 3.6.3.17
   ATP [cytosol] + D-Galactose [extracellular space] + H2O [cytosol] → ADP [cytosol] + D-Galactose [cytosol] + H+ [cytosol] + phosphate [cytosol]

69. D-glucosamine transport via PEP:Pyr PTS (GAMpts)
   D-Glucosamine [extracellular space] + Phosphoenolpyruvate [cytosol] → D-Glucosamine 6-phosphate [cytosol] + Pyruvate [cytosol]
   Genes: unknown gene and U1E_RS08975

70. gbbtn[c] ABC transport (GBBTNabc)
   ATP [cytosol] + gamma-butyrobetaine [extracellular space] + H2O [cytosol] → ADP [cytosol] + gamma-butyrobetaine [cytosol] + H+ [cytosol] + phosphate [cytosol]
   Genes: unknown genes and U1E_RS07310

71. D-gluconate transport via proton symport, reversible (GLCNt2r)
   D-gluconate [extracellular space] + H+ [extracellular space] ⇌ D-gluconate [cytosol] + H+ [cytosol]
   Genes: U1E_RS16165

72. D-glucose transport via ABC system (GLCabc), EC 3.6.3.17
   ATP [cytosol] + D-glucose [extracellular space] + H2O [cytosol] → ADP [cytosol] + D-glucose [cytosol] + H+ [cytosol] + phosphate [cytosol]
   Genes: U1E_RS04805

73. D-glucose transport via PEP:Pyr PTS (GLCpts)
   D-glucose [extracellular space] + Phosphoenolpyruvate [cytosol] → D-Glucose 6-phosphate [cytosol] + Pyruvate [cytosol]
   Genes: ((U1E_RS16330 or U1E_RS04685) and (U1E_RS16330 or U1E_RS04685 or U1E_RS10655) and (U1E_RS16330 or U1E_RS04685)) or (unknown gene and U1E_RS08975 and (U1E_RS16330 or U1E_RS04685) and (U1E_RS10655 or U1E_RS04685 or U1E_RS16330) and (U1E_RS04685 or U1E_RS16330)) or (U1E_RS04945 and U1E_RS04945)

74. L-glutamine transport via ABC system (GLNabc), EC 3.6.3.21
   ATP [cytosol] + L-glutamine [extracellular space] + H2O [cytosol] → ADP [cytosol] + L-glutamine [cytosol] + H+ [cytosol] + phosphate [cytosol]
   Genes: 1157036.3.1758_24.peg

75. L-glutamate transport via ABC system (GLUabc), EC 3.6.3.21
   ATP [cytosol] + L-glutamate [extracellular space] + H2O [cytosol] → ADP [cytosol] + L-glutamate [cytosol] + H+ [cytosol] + phosphate [cytosol]
   Genes: U1E_RS12785

76. L-glutamate transport via proton symport, reversible (GLUt2r)
   L-glutamate [extracellular space] + H+ [extracellular space] ⇌ L-glutamate [cytosol] + H+ [cytosol]
   Genes: U1E_RS15575

77. Glycyl-L-asparagine transport via ABC system (GLYASNabc)
   ATP [cytosol] + Glycyl-L-asparagine [extracellular space] + H2O [cytosol] → ADP [cytosol] + Glycyl-L-asparagine [cytosol] + H+ [cytosol] + phosphate [cytosol]
   Genes: (U1E_RS08515 or U1E_RS08535) or (U1E_RS08505 or U1E_RS08545) or (U1E_RS08510 or U1E_RS08530) or U1E_RS15985 or (U1E_RS04920 or U1E_RS08525 or U1E_RS08520)

78. Glycyl-L-aspartate transport via ABC system (GLYASPabc)
   ATP [cytosol] + Glycyl-L-aspartate [extracellular space] + H2O [cytosol] → ADP [cytosol] + Glycyl-L-aspartate [cytosol] + H+ [cytosol] + phosphate [cytosol]
   Genes: (U1E_RS08535 or U1E_RS08515) or (U1E_RS08545 or U1E_RS08505) or (U1E_RS08530 or U1E_RS08510) or U1E_RS15985 or (U1E_RS04920 or U1E_RS08520 or U1E_RS08525)

79. Glycine betaine transport via ABC system (GLYBabc)
   ATP [cytosol] + glycine betaine [extracellular space] + H2O [cytosol] → ADP [cytosol] + glycine betaine [cytosol] + H+ [cytosol] + phosphate [cytosol]
   Genes: (U1E_RS07310 and unknown genes or U1E_RS07310

80. Glycine betaine transport via proton symport, reversible (GLYBt2r)
   glycine betaine [extracellular space] + H+ [extracellular space] ⇌ glycine betaine [cytosol] + H+ [cytosol]
   Genes: U1E_RS14635 or U1E_RS10300

81. glycerol-3-phosphate transport in via proton symport irreversible (GLYC3Pti)
   Glycerol 3-phosphate [extracellular space] + H+ [extracellular space] → Glycerol 3-phosphate [cytosol] + H+ [cytosol]
   Genes: U1E_RS05405

82. Gly-Cys ABC transporter (GLYCYSabc)
   ATP [cytosol] + Gly-Cys [extracellular space] + H2O [cytosol] → ADP [cytosol] + Gly-Cys [cytosol] + H+ [cytosol] + phosphate [cytosol]
   Genes: (U1E_RS08515 or U1E_RS08535) or (U1E_RS08505 or U1E_RS08545) or (U1E_RS08530 or U1E_RS08510) or U1E_RS15985 or (U1E_RS04920 or U1E_RS08525 or U1E_RS08520)

83. Glycerol Transport via Channel (GLYCt)
   Glycerol [cytosol] ⇌ Glycerol [extracellular space]
   Genes: U1E_RS10045

84. Glycyl-L-glutamine transport via ABC system (GLYGLNabc)
   ATP [cytosol] + Glycyl-L-glutamine [extracellular space] + H2O [cytosol] → ADP [cytosol] + Glycyl-L-glutamine [cytosol] + H+ [cytosol] + phosphate [cytosol]
   Genes: (U1E_RS08535 or U1E_RS08515) or (U1E_RS08505 or U1E_RS08545) or (U1E_RS08510 or U1E_RS08530) or U1E_RS15985 or (U1E_RS08520 or U1E_RS08525 or U1E_RS04920)

85. Glycyl-L-glutamate transport via ABC system (GLYGLUabc)
   ATP [cytosol] + Glycyl-L-glutamate [extracellular space] + H2O [cytosol] → ADP [cytosol] + Glycyl-L-glutamate [cytosol] + H+ [cytosol] + phosphate [cytosol]
   Genes: (U1E_RS08515 or U1E_RS08535) or (U1E_RS08505 or U1E_RS08545) or (U1E_RS08510 or U1E_RS08530) or U1E_RS15985 or (U1E_RS04920 or U1E_RS08525 or U1E_RS08520)

86. Transport of Glycylleucine by the Apical Pept1 Amino Acid Transporters (GLYLEUPEPT1tc)
   Glycylleucine [extracellular space] + H+ [extracellular space] → Glycylleucine [cytosol] + H+ [cytosol]
   Genes: (U1E_RS08535 or U1E_RS08515) or (U1E_RS08545 or U1E_RS08505) or (U1E_RS08530 or U1E_RS08510) or U1E_RS15985 or (U1E_RS04920 or U1E_RS08520 or U1E_RS08525)

87. Glycyl-L-methionine transport via ABC system (GLYMETabc)
   ATP [cytosol] + Glycyl-L-methionine [extracellular space] + H2O [cytosol] → ADP [cytosol] + Glycyl-L-methionine [cytosol] + H+ [cytosol] + phosphate [cytosol]
   Genes: (U1E_RS08515 or U1E_RS08535) or (U1E_RS08545 or U1E_RS08505) or (U1E_RS08510 or U1E_RS08530) or U1E_RS15985 or (U1E_RS08525 or U1E_RS08520 or U1E_RS04920)

88. Glycyl-L-phenylalanine transport via ABC system (GLYPHEabc)
   ATP [cytosol] + Glycylphenylalanine [extracellular space] + H2O [cytosol] → ADP [cytosol] + Glycylphenylalanine [cytosol] + H+ [cytosol] + phosphate [cytosol]
   Genes: (U1E_RS08515 or U1E_RS08535) or (U1E_RS08505 or U1E_RS08545) or (U1E_RS08530 or U1E_RS08510) or U1E_RS15985 or (U1E_RS04920 or U1E_RS08520 or U1E_RS08525)